# Cardiolipin Biosynthesis CL(14:0/i-20:0/21:0/a-21:0) (SMP0278593)

Organism: Mus musculus
Category: Metabolite Pathway / Metabolic

## Description
Cardiolipin (CL) is an important component of the inner mitochondrial membrane where it constitutes about 20% of the total lipid composition. It is essential for the optimal function of numerous enzymes that are involved in mitochondrial energy metabolism (Wikipedia). Cardiolipin biosynthesis occurs mainly in the mitochondria, but there also exists an alternative synthesis route for CDP-diacylglycerol that takes place in the endoplasmic reticulum. This second route may supplement this pathway. All membrane-localized enzymes are coloured dark green in the image. First, dihydroxyacetone phosphate (or glycerone phosphate) from glycolysis is used by the cytosolic enzyme glycerol-3-phosphate dehydrogenase [NAD(+)] to synthesize sn-glycerol 3-phosphate. Second, the mitochondrial outer membrane enzyme glycerol-3-phosphate acyltransferase esterifies an acyl-group to the sn-1 position of sn-glycerol 3-phosphate to form 1-acyl-sn-glycerol 3-phosphate (lysophosphatidic acid or LPA). Third, the enzyme 1-acyl-sn-glycerol-3-phosphate acyltransferase converts LPA into phosphatidic acid (PA or 1,2-diacyl-sn-glycerol 3-phosphate) by esterifying an acyl-group to the sn-2 position of the glycerol backbone. PA is then transferred to the inner mitochondrial membrane to continue cardiolipin synthesis. Fourth, magnesium-dependent phosphatidate cytidylyltransferase catalyzes the conversion of PA into CDP-diacylglycerol. Fifth, CDP-diacylglycerol--glycerol-3-phosphate 3-phosphatidyltransferase synthesizes phosphatidylglycerophosphate (PGP). Sixth, phosphatidylglycerophosphatase and protein-tyrosine phosphatase dephosphorylates PGP to form phosphatidylglycerol (PG). Last, cardiolipin synthase catalyzes the synthesis of cardiolipin by transferring a phosphatidyl group from a second CDP-diacylglycerol to PG. It requires a divalent metal cation cofactor.

## Reactions among these elements
1. Dihydroxyacetone phosphate + NADH => Glycerol 3-phosphate + NAD; enzyme: Glycerol-3-phosphate dehydrogenase [NAD(+)], cytoplasmic (Gpd1)
2. Tetradecanoyl-CoA  + Glycerol 3-phosphate => Coenzyme A + LysoPA(14:0/0:0); enzyme: Glycerol-3-phosphate acyltransferase (Gpam), glycerol-3-phosphate acyltransferase

## Proteins
Glycerol-3-phosphate dehydrogenase [NAD(+)], cytoplasmic (Gpd1, P13707); Glycerol-3-phosphate dehydrogenase [NAD(+)], cytoplasmic (Gpd1, Q5DTS5); 1-Acyl-sn-glycerol-3-phosphate acyltransferase epsilon (Agpat5, Q9D1E8); 1-acyl-sn-glycerol-3-phosphate acyltransferase epsilon (Agpat5, Q8CGN6); Phosphatidate cytidylyltransferase 2 (Cds2, Q99L43); Phosphatidate cytidylyltransferase 2 (Cds2, Q6NSU1); CDP-diacylglycerol--glycerol-3-phosphate 3-phosphatidyltransferase, mitochondrial (Pgs1, Q8BHF7); CDP-diacylglycerol--glycerol-3-phosphate 3-phosphatidyltransferase, mitochondrial (Pgs1, Q8R4R7); Phosphatidylglycerophosphatase and protein-tyrosine phosphatase 1 (Ptpmt1, Q66GT5); Phosphatidylglycerophosphatase and protein-tyrosine phosphatase 1 (Ptpmt1, Q9D622); Glycerol-3-phosphate acyltransferase

## Genes in the diagram
Gpam

## Metabolites
Coenzyme A; Cytidine monophosphate; Cytidine triphosphate; Dihydroxyacetone phosphate; Glycerol 3-phosphate; Hydrogen Ion; Isoeicosanoyl-CoA; LysoPA(14:0/0:0); NAD; NADH; PG(16:0/16:0); Phosphate; Pyrophosphate; Tetradecanoyl-CoA ; Water

## References
PMID 3027100, PMID 3755721, PMID 3015943, PMID 1721057, PMID 16682971, PMID 16141072